One subsystem of Psychrobacter_sp_S10_bc08_testmultiplegenomes (TheMEMOLab/SalmonMicrobialGenomeAtlas_SMGA), a genome-scale metabolic model of an organism or community that the file does not name: 15 reactions and 16 genes.
The model file names no subsystems; reactions are grouped by the subsystem or pathway that their identifiers have in BiGG, VMH, KEGG or MetaCyc, so a group may be only a fragment of its pathway.

1. S Adenosyl L homocysteine hydrolase, EC 3.3.1.1
   H2O + S-Adenosyl-L-homocysteine ⇌ Adenosine + L-Homocysteine  (cytosol)
   Genes: Psychrobacter_sp._S10_bc08__testmultiplegenomes.RAST.CDS.2156

2. 5 Methyltetrahydrofolate L homocysteine S methyltransferase, EC 2.1.1.13
   L-Homocysteine + 5-Methyltetrahydrofolate ⇌ L-Methionine + 5,6,7,8-Tetrahydrofolate  (cytosol)
   Genes: Psychrobacter_sp._S10_bc08__testmultiplegenomes.RAST.CDS.274

3. ATP L methionine S adenosyltransferase, EC 2.5.1.6
   ATP + H2O + L-Methionine → H+ + Phosphate + Diphosphate + S-Adenosyl-L-methionine  (cytosol)
   Genes: Psychrobacter_sp._S10_bc08__testmultiplegenomes.RAST.CDS.1905

4. 5 Methyltetrahydropteroyltri L glutamate L homocysteine S methyltransferase, EC 2.1.1.14
   L-Homocysteine + 5mthglu ⇌ L-Methionine + thglu  (cytosol)
   Genes: Psychrobacter_sp._S10_bc08__testmultiplegenomes.RAST.CDS.905

5. L methionine oxidized thioredoxin S oxidoreductase, EC 1.8.4.13, 1.8.4.14
   H2O + L-Methionine + Oxidized thioredoxin ⇌ Reduced thioredoxin + L-Methionine Sulfoxide  (cytosol)
   Genes: Psychrobacter_sp._S10_bc08__testmultiplegenomes.RAST.CDS.2179 or Psychrobacter_sp._S10_bc08__testmultiplegenomes.RAST.CDS.2607 or Psychrobacter_sp._S10_bc08__testmultiplegenomes.RAST.CDS.1064

6. O acetyl L homoserine acetate lyase L homocysteine forming
   O Acetyl L homoserine + Thiosulfate + Reduced thioredoxin → H+ + L-Homocysteine + Acetate + Sulfite + Oxidized thioredoxin  (cytosol)
   Genes: Psychrobacter_sp._S10_bc08__testmultiplegenomes.RAST.CDS.1116 or Psychrobacter_sp._S10_bc08__testmultiplegenomes.RAST.CDS.1841

7. O3 Acetyl L serine acetate lyase adding hydrogen sulfide, EC 2.5.1.47, 2.5.1.48
   O-Acetyl-L-serine + Thiosulfate ⇌ H+ + Acetate + S-Sulfo-L-cysteine  (cytosol)
   Genes: Psychrobacter_sp._S10_bc08__testmultiplegenomes.RAST.CDS.358

8. acetyl CoA L serine O acetyltransferase, EC 2.3.1.30
   Acetyl-CoA + L-Serine → CoA + O-Acetyl-L-serine  (cytosol)
   Genes: Psychrobacter_sp._S10_bc08__testmultiplegenomes.RAST.CDS.2447

9. O3 acetyl L serine hydrogen sulfide 2 amino 2 carboxyethyltransferase, EC 2.5.1.47, 2.5.1.65
   O-Acetyl-L-serine + Hydrogen sulfide → Acetate + L-Cysteine  (cytosol)
   Genes: Psychrobacter_sp._S10_bc08__testmultiplegenomes.RAST.CDS.358

10. L Cysteine 2 oxoglutarate aminotransferase, EC 2.6.1.1, 2.6.1.3
   2-Oxoglutarate + L-Cysteine ⇌ L-Glutamate + Mercaptopyruvate  (cytosol)
   Genes: Psychrobacter_sp._S10_bc08__testmultiplegenomes.RAST.CDS.113 or Psychrobacter_sp._S10_bc08__testmultiplegenomes.RAST.CDS.2584 or Psychrobacter_sp._S10_bc08__testmultiplegenomes.RAST.CDS.1753

11. O Succinyl L homoserine succinate lyase adding cysteine, EC 2.5.1.48, 4.2.99.9
   L-Cysteine + O-Succinyl-L-homoserine ⇌ H+ + Succinate + L-Cystathionine  (cytosol)
   Genes: Psychrobacter_sp._S10_bc08__testmultiplegenomes.RAST.CDS.1116 or Psychrobacter_sp._S10_bc08__testmultiplegenomes.RAST.CDS.1841

12. S methyl 5 thioadenosine phosphate S methyl 5 thio alpha D ribosyl transferase, EC 2.4.2.28
   Phosphate + 5-Methylthioadenosine ⇌ Adenine + 5-Methylthio-5-deoxy-D-ribose 1-phosphate  (cytosol)
   Genes: Psychrobacter_sp._S10_bc08__testmultiplegenomes.RAST.CDS.1785

13. Acetyl CoA L homoserine O acetyltransferase, EC 2.3.1.31
   Acetyl-CoA + L-Homoserine → CoA + O Acetyl L homoserine  (cytosol)
   Genes: Psychrobacter_sp._S10_bc08__testmultiplegenomes.RAST.CDS.324

14. O acetyl L homoserine hydrogen sulfide S 3 amino 3 carboxypropyltransferase, EC 2.5.1.49, 4.2.99.10
   Hydrogen sulfide + O Acetyl L homoserine → L-Homocysteine + Acetate  (cytosol)
   Genes: Psychrobacter_sp._S10_bc08__testmultiplegenomes.RAST.CDS.1116 or Psychrobacter_sp._S10_bc08__testmultiplegenomes.RAST.CDS.1841

15. O4 succinyl L homoserine hydrogen sulfide S 3 amino 3 carboxypropyltransferase, EC 2.5.1.-, 2.5.1.48
   Hydrogen sulfide + O-Succinyl-L-homoserine → L-Homocysteine + Succinate  (cytosol)
   Genes: Psychrobacter_sp._S10_bc08__testmultiplegenomes.RAST.CDS.1116 or Psychrobacter_sp._S10_bc08__testmultiplegenomes.RAST.CDS.1841

Subsystem: Cysteine and methionine metabolism